Path2Models BMID000000142196: C5-Branched dibasic acid metabolism
Organism: Streptococcus suis D12
5 reactions and 6 genes.
The model assigns no subsystems; reactions are grouped by the KEGG pathway of their KEGG reaction, so a group may be only a fragment of its pathway. Arrows are two-way because the pipeline did not curate directions.

1. R03898 (MNXR15483_i), EC 4.2.1.35
   H2O + citraconate(2-) <=> D-erythro-3-methylmalate(2-)  (intracellular)
   Genes: SSUD12_1912 or SSUD12_1913

2. (2R,3S)-3-methylmalate:NAD+ oxidoreductase (MNXR14719_i), EC 1.1.1.85, 1.1.1.n5
   NADH(2-) + CO(2) + 2-oxobutanoate <=> D-erythro-3-methylmalate(2-) + NAD(+)  (intracellular)
   Genes: SSUD12_1914

3. (R)-2-Methylmalate hydro-lyase (MNXR7636_i), EC 4.2.1.35
   H2O + citraconate(2-) <=> D-citramalate(2-)  (intracellular)
   Genes: SSUD12_1912 or SSUD12_1913

4. pyruvate:pyruvate acetaldehydetransferase (decarboxylating) (MNXR392_i), EC 2.2.1.6, 4.1.3.18
   H(+) + 2 pyruvate <=> CO(2) + 2-acetyllactate  (intracellular)
   Genes: SSUD12_1860 or SSUD12_1861

5. 2-Acetolactate carboxy-lyase (MNXR391_i), EC 4.1.1.5
   H(+) + 2-acetyllactate <=> CO(2) + (R)-acetoin  (intracellular)
   Genes: SSUD12_1469